One subsystem of AGORA2 Helicobacter pylori Hp A 17, a genome-scale metabolic model of Helicobacter pylori Hp A 17, version 2.01: 3 reactions and 7 genes.
Reactions are grouped by the subsystem they have in other AGORA2 strains.

- 2 H+ + 2 superoxide -> Hydrogen peroxide + O2 in the cytoplasm. Superoxide Dismutase (EC 1.15.1.1), encoded by AYS14_RS05505. KEGG R00275; MetaNetX MNXR104498.
- Hydrogen peroxide + Reduced thioredoxin -> 2 H2O + Oxidized thioredoxin in the cytoplasm. hydrogen peroxide reductase (thioredoxin) (EC 1.11.1.7), encoded by AYS14_RS04310 or AYS14_RS07575. MetaNetX MNXR84323.
- 2 Hydrogen peroxide -> 2 H2O + O2 in the cytoplasm. Hydrogen-Peroxide:Hydrogen-Peroxide Oxidoreductase Ec:1.11.1.6, encoded by WP_000719619.1 or WP_000247318.1 or AYS14_RS02685 or AYS14_RS04550 or WP_000719619.1 or AYS14_RS04550 or AYS14_RS02685 or WP_000247318.1. MetaNetX MNXR1045.

Genes: AYS14_RS05505, AYS14_RS04310, AYS14_RS07575, WP_000719619.1, WP_000247318.1, AYS14_RS02685, AYS14_RS04550

Subsystem: ROS detoxification